Nucleotide metabolism - Panthera uncia (snow leopard)
KEGG pathway puc01232
Organism: Panthera uncia (snow leopard) (Eukaryotes > Animals > Mammals > Carnivora)
Derived from the reference map by orthology, which does not show that the pathway is active here.
Class: Pathway map

[Deoxyribonucleotide biosynthesis, ADP/GDP/CDP/UDP => dATP/dGTP/dCTP/dUTP (module M00053, complete in this genome)]
1) ADP => dADP. dADP + Thioredoxin disulfide + H2O <=> Thioredoxin + ADP (R02017, EC 1.17.4.1). Catalysed by ribonucleoside-diphosphate reductase subunit M1: RRM1 (125937019); ribonucleoside-diphosphate reductase subunit M2: RRM2B (125924777), RRM2 (125937690).
2) dADP <=> dATP. ATP + dADP <=> ADP + dATP (R01137, EC 2.7.4.6). Catalysed by nucleoside-diphosphate kinase: NME7 (125925119), NME2 (125926717), 125926718, NME3 (125927156), NME4 (125928392), NME6 (125930677); adenylate/nucleoside-diphosphate kinase: AK9 (125938789).
3) New starting compound: GDP => dGDP. dGDP + Thioredoxin disulfide + H2O <=> GDP + Thioredoxin (R02019, EC 1.17.4.1). Catalysed by ribonucleoside-diphosphate reductase subunit M1: RRM1; ribonucleoside-diphosphate reductase subunit M2: RRM2B, RRM2.
4) dGDP <=> dGTP. ATP + dGDP <=> ADP + dGTP (R01857, EC 2.7.4.6). Catalysed by nucleoside-diphosphate kinase: NME7, NME2, 125926718, NME3, NME4, NME6; adenylate/nucleoside-diphosphate kinase: AK9.
5) New starting compound: CDP => dCDP. dCDP + Thioredoxin disulfide + H2O <=> Thioredoxin + CDP (R02024, EC 1.17.4.1). Catalysed by ribonucleoside-diphosphate reductase subunit M1: RRM1; ribonucleoside-diphosphate reductase subunit M2: RRM2B, RRM2.
6) dCDP <=> dCTP. ATP + dCDP <=> ADP + dCTP (R02326, EC 2.7.4.6). Catalysed by nucleoside-diphosphate kinase: NME7, NME2, 125926718, NME3, NME4, NME6; adenylate/nucleoside-diphosphate kinase: AK9.
7) New starting compound: UDP <=> dUDP. dUDP + Thioredoxin disulfide + H2O <=> Thioredoxin + UDP (R02018, EC 1.17.4.1). Catalysed by ribonucleoside-diphosphate reductase subunit M1: RRM1; ribonucleoside-diphosphate reductase subunit M2: RRM2B, RRM2.
8) dUDP <=> dUTP. ATP + dUDP <=> ADP + dUTP (R02331, EC 2.7.4.6). Catalysed by nucleoside-diphosphate kinase: NME7, NME2, 125926718, NME3, NME4, NME6; adenylate/nucleoside-diphosphate kinase: AK9.

[Adenine ribonucleotide degradation, AMP => Urate (module M00958, complete in this genome)]
1) AMP => IMP. AMP + H2O <=> IMP + Ammonia (R00181, EC 3.5.4.6). Catalysed by AMP deaminase: AMPD1 (125912220), AMPD2 (125912289), AMPD3 (125936201).
2) IMP => Inosine. IMP + H2O <=> Inosine + Orthophosphate (R01126, EC 3.1.3.5). Catalysed by 5'-nucleotidase: NT5C1A (125912731), NT5C (125926382), NT5M (125927551), NT5C2 (125932923), NT5DC4 (125937434), NT5C1B (125937644); 5'-nucleotidase: NT5E (125938675).
3) From the substrate of step 1: AMP => Adenosine. AMP + H2O <=> Adenosine + Orthophosphate (R00183, EC 3.1.3.5). Catalysed by 5'-nucleotidase: NT5C1A, NT5C, NT5M, NT5C2, NT5DC4, NT5C1B; 5'-nucleotidase: NT5E.
4) Adenosine => Inosine. Adenosine + H2O <=> Inosine + Ammonia (R01560, EC 3.5.4.4). Catalysed by adenosine deaminase: ADA (125936571); purine-nucleoside/S-methyl-5'-thioadenosine phosphorylase / adenosine deaminase: LACC1 (125934128); adenosine deaminase CECR1: ADA2 (125920050).
5) Inosine <=> Hypoxanthine. Inosine + Orthophosphate <=> Hypoxanthine + alpha-D-Ribose 1-phosphate (R01863, EC 2.4.2.1). Catalysed by purine-nucleoside phosphorylase: PNP (125909739); purine-nucleoside/S-methyl-5'-thioadenosine phosphorylase / adenosine deaminase: LACC1.
6) Hypoxanthine => Xanthine. Hypoxanthine + NAD+ + H2O <=> Xanthine + NADH + H+ (R01768, EC 1.17.1.4). Catalysed by xanthine dehydrogenase/oxidase: 125917080. Alternatively: Hypoxanthine + Oxygen + H2O <=> Xanthine + Hydrogen peroxide (R01769, EC 1.17.3.2). Catalysed by xanthine dehydrogenase/oxidase: 125917080.
7) Xanthine => Urate. Xanthine + NAD+ + H2O <=> Urate + NADH + H+ (R02103, EC 1.17.1.4). Catalysed by xanthine dehydrogenase/oxidase: 125917080. Alternatively: Xanthine + H2O + Oxygen <=> Urate + Hydrogen peroxide (R02107, EC 1.17.3.2). Catalysed by xanthine dehydrogenase/oxidase: 125917080.

[Pyrimidine deoxyribonucleotide biosynthesis, UDP => dTTP (module M00938, complete in this genome)]
1) UDP <=> dUDP. Reaction R02018 (RRM1, RRM2B, RRM2), as in step 7 of module M00053.
2) dUDP <=> dUTP. Reaction R02331 (NME7, NME2, 125926718, NME3, NME4, NME6, AK9), as in step 8 of module M00053.
3) dUTP => dUMP. dUTP + H2O <=> dUMP + Diphosphate (R02100, EC 3.6.1.23). Catalysed by dUTP diphosphatase: DUT (125909980), 125919950, 125932193.
4) dUMP => dTMP. dUMP + 5,10-Methylenetetrahydrofolate <=> Dihydrofolate + dTMP (R02101, EC 2.1.1.45). Catalysed by thymidylate synthase: TYMS (125914413).
5) dTMP => dTDP. ATP + dTMP <=> ADP + dTDP (R02094, EC 2.7.4.9). Catalysed by dTMP kinase: DTYMK (125910975).
6) dTDP <=> dTTP. ATP + dTDP <=> ADP + dTTP (R02093, EC 2.7.4.6). Catalysed by nucleoside-diphosphate kinase: NME7, NME2, 125926718, NME3, NME4, NME6; adenylate/nucleoside-diphosphate kinase: AK9.

[Adenine ribonucleotide biosynthesis, IMP => ADP,ATP (module M00049, complete in this genome)]
1) IMP => N6-(1,2-Dicarboxyethyl)-AMP. GTP + IMP + L-Aspartate <=> GDP + Orthophosphate + N6-(1,2-Dicarboxyethyl)-AMP (R01135, EC 6.3.4.4). Catalysed by adenylosuccinate synthase: ADSS1 (125909104), ADSS2 (125925080).
2) N6-(1,2-Dicarboxyethyl)-AMP => AMP. N6-(1,2-Dicarboxyethyl)-AMP <=> Fumarate + AMP (R01083, EC 4.3.2.2). Catalysed by adenylosuccinate lyase: ADSL (125920357).
3) AMP <=> ADP. ATP + AMP <=> 2 ADP (R00127, EC 2.7.4.3). Catalysed by adenylate kinase: AK7 (125909071), AK5 (125912492), AK2 (125912803), AK4 (125913428), AK1 (125921538), AK8 (125927868); adenylate kinase: AK6 (125935717); adenylate/nucleoside-diphosphate kinase: AK9. Alternatively: Nucleoside triphosphate + AMP <=> NDP + ADP (R00333, EC 2.7.4.10). Catalysed by nucleoside-triphosphate--adenylate kinase: AK3 (125932002), 125935132.
4) ADP <=> ATP. ATP + NDP <=> ADP + Nucleoside triphosphate (R00331, EC 2.7.4.6). Catalysed by nucleoside-diphosphate kinase: NME7, NME2, 125926718, NME3, NME4, NME6; adenylate/nucleoside-diphosphate kinase: AK9.

[Guanine ribonucleotide biosynthesis, IMP => GDP,GTP (module M00050, complete in this genome)]
1) IMP => Xanthosine 5'-phosphate. IMP + NAD+ + H2O <=> Xanthosine 5'-phosphate + NADH + H+ (R01130, EC 1.1.1.205). Catalysed by IMP dehydrogenase: IMPDH2 (125929326), IMPDH1 (125930890).
2) Xanthosine 5'-phosphate => GMP. ATP + Xanthosine 5'-phosphate + Ammonia <=> AMP + Diphosphate + GMP (R01230, EC 6.3.5.2). Catalysed by GMP synthase (glutamine-hydrolysing): GMPS (125921223). Alternatively: ATP + Xanthosine 5'-phosphate + L-Glutamine + H2O <=> AMP + Diphosphate + GMP + L-Glutamate (R01231, EC 6.3.5.2). Catalysed by GMP synthase (glutamine-hydrolysing): GMPS.
3) GMP <=> GDP. ATP + GMP <=> ADP + GDP (R00332, EC 2.7.4.8). Catalysed by guanylate kinase: GUK1 (125934809).
4) GDP <=> GTP. ATP + GDP <=> ADP + GTP (R00330, EC 2.7.4.6). Catalysed by nucleoside-diphosphate kinase: NME7, NME2, 125926718, NME3, NME4, NME6; adenylate/nucleoside-diphosphate kinase: AK9.

[Pyrimidine ribonucleotide biosynthesis, UMP => UDP/UTP,CDP/CTP (module M00052, complete in this genome)]
1) UMP <=> UDP. ATP + UMP <=> ADP + UDP (R00158, EC 2.7.4.14). Catalysed by UMP-CMP kinase: CMPK1 (125912643); UMP-CMP kinase 2, mitochondrial: CMPK2 (125937360).
2) UDP <=> UTP. ATP + UDP <=> ADP + UTP (R00156, EC 2.7.4.6). Catalysed by nucleoside-diphosphate kinase: NME7, NME2, 125926718, NME3, NME4, NME6; adenylate/nucleoside-diphosphate kinase: AK9.
3) UTP => CTP. ATP + UTP + Ammonia <=> ADP + Orthophosphate + CTP (R00571, EC 6.3.4.2). Catalysed by CTP synthase: CTPS1 (125912724), CTPS2 (125931509). Alternatively: ATP + UTP + L-Glutamine + H2O <=> ADP + Orthophosphate + CTP + L-Glutamate (R00573, EC 6.3.4.2). Catalysed by CTP synthase: CTPS1, CTPS2.
4) CTP <=> CDP. ATP + CDP <=> ADP + CTP (R00570, EC 2.7.4.6). Catalysed by nucleoside-diphosphate kinase: NME7, NME2, 125926718, NME3, NME4, NME6; adenylate/nucleoside-diphosphate kinase: AK9.

[Guanine ribonucleotide degradation, GMP => Urate (module M00959, complete in this genome)]
1) GMP => Guanosine. GMP + H2O <=> Guanosine + Orthophosphate (R01227, EC 3.1.3.5). Catalysed by 5'-nucleotidase: NT5C1A, NT5C, NT5M, NT5C2, NT5DC4, NT5C1B; 5'-nucleotidase: NT5E.
2) Guanosine <=> Guanine. Guanosine + Orthophosphate <=> Guanine + alpha-D-Ribose 1-phosphate (R02147, EC 2.4.2.1). Catalysed by purine-nucleoside phosphorylase: PNP; purine-nucleoside/S-methyl-5'-thioadenosine phosphorylase / adenosine deaminase: LACC1.
3) Guanine => Xanthine. Guanine + H2O <=> Xanthine + Ammonia (R01676, EC 3.5.4.3). Catalysed by guanine deaminase: GDA (125933805).
4) Xanthine => Urate. Reaction R02103 (125917080), as in step 7 of module M00958. Alternatively: Reaction R02107 (125917080), as in step 7 of module M00958.

[Further reactions]
ADP => AMP. ADP + H2O <=> AMP + Orthophosphate (R00122, EC 3.6.1.5). Catalysed by apyrase: ENTPD3 (125921406), ENTPD8 (125923918), ENTPD1 (125932830).
Adenine <=> AMP. AMP + Diphosphate <=> Adenine + 5-Phospho-alpha-D-ribose 1-diphosphate (R00190, EC 2.4.2.7). Catalysed by adenine phosphoribosyltransferase: APRT (125916549).
Hypoxanthine => IMP. IMP + Diphosphate <=> Hypoxanthine + 5-Phospho-alpha-D-ribose 1-diphosphate (R01132, EC 2.4.2.8). Catalysed by hypoxanthine phosphoribosyltransferase: 125921336, HPRT1 (125932306).
GDP => GMP. GDP + H2O <=> GMP + Orthophosphate (R00328, EC 3.6.1.5, 3.6.1.6). Catalysed by apyrase: ENTPD3, ENTPD8, ENTPD1; ectonucleoside triphosphate diphosphohydrolase 5/6: ENTPD5 (125908693), ENTPD6 (125936182); ectonucleoside triphosphate diphosphohydrolase 4: ENTPD4 (125923345).
GMP => IMP. IMP + Ammonia + NADP+ <=> GMP + NADPH + H+ (R01134, EC 1.7.1.7). Catalysed by GMP reductase: GMPR2 (125909652), GMPR (125939429).
Deoxyguanosine => dGMP. ATP + Deoxyguanosine <=> ADP + dGMP (R01967, EC 2.7.1.113). Catalysed by deoxycitidine/deoxyadenosine/deoxyguanosine kinase: DCK (125922797); deoxyguanosine kinase: DGUOK (125937116).
dGMP => Deoxyguanosine. dGMP + H2O <=> Deoxyguanosine + Orthophosphate (R01968, EC 3.1.3.5, 3.1.3.89). Catalysed by 5'-nucleotidase: NT5C1A, NT5C, NT5M, NT5C2, NT5DC4, NT5C1B; 5'-deoxynucleotidase: HDDC2 (125938886); 5'-nucleotidase: NT5E.
Deoxyguanosine <=> Guanine. Deoxyguanosine + Orthophosphate <=> Guanine + 2-Deoxy-D-ribose 1-phosphate (R01969, EC 2.4.2.1). Catalysed by purine-nucleoside phosphorylase: PNP.
Guanine => GMP. GMP + Diphosphate <=> Guanine + 5-Phospho-alpha-D-ribose 1-diphosphate (R01229, EC 2.4.2.8). Catalysed by hypoxanthine phosphoribosyltransferase: 125921336, HPRT1.
dGMP <=> dGDP. ATP + dGMP <=> ADP + dGDP (R02090, EC 2.7.4.8). Catalysed by guanylate kinase: GUK1.
CDP => CMP. CDP + H2O <=> CMP + Orthophosphate (R00514, EC 3.6.1.5). Catalysed by apyrase: ENTPD3, ENTPD8, ENTPD1.
UMP => Uridine. UMP + H2O <=> Uridine + Orthophosphate (R00963, EC 3.1.3.5). Catalysed by 5'-nucleotidase: NT5C1A, NT5C, NT5M, NT5C2, NT5DC4, NT5C1B; 5'-nucleotidase: NT5E.
Uridine => UMP. ATP + Uridine <=> ADP + UMP (R00964, EC 2.7.1.48). Catalysed by uridine kinase: UCK1 (125922790), UCK2 (125925941), UCKL1 (125936388).
Uridine => UMP. GTP + Uridine <=> GDP + UMP (R00968, EC 2.7.1.48). Catalysed by uridine kinase: UCK1, UCK2, UCKL1.
Uridine <=> Uracil. Uridine + Orthophosphate <=> Uracil + alpha-D-Ribose 1-phosphate (R01876, EC 2.4.2.3). Catalysed by uridine phosphorylase: UPP1 (125929762).
CMP => Cytidine. CMP + H2O <=> Cytidine + Orthophosphate (R00511, EC 3.1.3.5, 3.1.3.91). Catalysed by 5'-nucleotidase: NT5C1A, NT5C, NT5M, NT5C2, NT5DC4, NT5C1B; 5'-nucleotidase: NT5E; 7-methylguanosine nucleotidase: NT5C3B (125926556), NT5C3A (125930039).
Cytidine => CMP. ATP + Cytidine <=> ADP + CMP (R00513, EC 2.7.1.48). Catalysed by uridine kinase: UCK1, UCK2, UCKL1.
CMP <=> CDP. ATP + CMP <=> ADP + CDP (R00512, EC 2.7.4.14). Catalysed by UMP-CMP kinase: CMPK1; UMP-CMP kinase 2, mitochondrial: CMPK2.
Cytidine => CMP. GTP + Cytidine <=> GDP + CMP (R00517, EC 2.7.1.48). Catalysed by uridine kinase: UCK1, UCK2, UCKL1.
Cytidine => Uridine. Cytidine + H2O <=> Uridine + Ammonia (R01878, EC 3.5.4.5). Catalysed by cytidine deaminase: CDA (125913015).
dCTP => dCMP. dCTP + H2O <=> dCMP + Diphosphate (R01668, EC 3.6.1.12). Catalysed by dCTP diphosphatase: DCTPP1 (125928077).
dCMP => dUMP. dCMP + H2O <=> dUMP + Ammonia (R01663, EC 3.5.4.12). Catalysed by dCMP deaminase: DCTD (125923465).
dUMP => dUDP. ATP + dUMP <=> ADP + dUDP (R02098, EC 2.7.4.9). Catalysed by dTMP kinase: DTYMK.
dUMP => Deoxyuridine. dUMP + H2O <=> Deoxyuridine + Orthophosphate (R02102, EC 3.1.3.5, 3.1.3.89). Catalysed by 5'-nucleotidase: NT5C1A, NT5C, NT5M, NT5C2, NT5DC4, NT5C1B; 5'-deoxynucleotidase: HDDC2; 5'-nucleotidase: NT5E.
Deoxyuridine => dUMP. ATP + Deoxyuridine <=> ADP + dUMP (R02099, EC 2.7.1.21). Catalysed by thymidine kinase: TK2 (125916392), TK1 (125926306).
dCMP => Deoxycytidine. dCMP + H2O <=> Deoxycytidine + Orthophosphate (R01664, EC 3.1.3.5, 3.1.3.89). Catalysed by 5'-nucleotidase: NT5C1A, NT5C, NT5M, NT5C2, NT5DC4, NT5C1B; 5'-deoxynucleotidase: HDDC2; 5'-nucleotidase: NT5E.
Deoxycytidine => dCMP. ATP + Deoxycytidine <=> ADP + dCMP (R01666, EC 2.7.1.74). Catalysed by deoxycitidine/deoxyadenosine/deoxyguanosine kinase: DCK.
dCMP <=> dCDP. ATP + dCMP <=> ADP + dCDP (R01665, EC 2.7.4.14). Catalysed by UMP-CMP kinase: CMPK1; UMP-CMP kinase 2, mitochondrial: CMPK2.
Deoxycytidine => Deoxyuridine. Deoxycytidine + H2O <=> Deoxyuridine + Ammonia (R02485, EC 3.5.4.5). Catalysed by cytidine deaminase: CDA.
dTMP => Thymidine. dTMP + H2O <=> Thymidine + Orthophosphate (R01569, EC 3.1.3.5, 3.1.3.89). Catalysed by 5'-nucleotidase: NT5C1A, NT5C, NT5M, NT5C2, NT5DC4, NT5C1B; 5'-deoxynucleotidase: HDDC2; 5'-nucleotidase: NT5E.
Thymidine => dTMP. ATP + Thymidine <=> ADP + dTMP (R01567, EC 2.7.1.21). Catalysed by thymidine kinase: TK2, TK1.
dTDP => dTMP. dTDP + H2O <=> dTMP + Orthophosphate (R02092, EC 3.6.1.5). Catalysed by apyrase: ENTPD3, ENTPD8, ENTPD1.
dTTP => dTDP. dTTP + H2O <=> dTDP + Orthophosphate (R02095, EC 3.6.1.5). Catalysed by apyrase: ENTPD3, ENTPD8, ENTPD1.
dTTP => dTMP. dTTP + H2O <=> dTMP + Diphosphate (R11323, EC 3.6.1.9, 3.6.1.-). Catalysed by ectonucleotide pyrophosphatase/phosphodiesterase family member 1/3: ENPP3 (125938915), ENPP1 (125938916); putative bifunctional nucleoside triphosphate pyrophosphatase / methyltransferase: ASMTL (125932328).
Adenosine <=> AMP. ATP + Adenosine <=> ADP + AMP (R00185, EC 2.7.1.20). Catalysed by adenosine kinase: ADK (125933301).
Adenosine <=> Adenine. Adenosine + Orthophosphate <=> Adenine + alpha-D-Ribose 1-phosphate (R01561, EC 2.4.2.1). Catalysed by purine-nucleoside phosphorylase: PNP; purine-nucleoside/S-methyl-5'-thioadenosine phosphorylase / adenosine deaminase: LACC1.
Xanthine => Xanthosine 5'-phosphate. Xanthosine 5'-phosphate + Diphosphate <=> Xanthine + 5-Phospho-alpha-D-ribose 1-diphosphate (R02142, EC 2.4.2.8). Catalysed by hypoxanthine phosphoribosyltransferase: 125921336, HPRT1.
Xanthosine 5'-phosphate => Xanthosine. Xanthosine 5'-phosphate + H2O <=> Xanthosine + Orthophosphate (R02719, EC 3.1.3.5). Catalysed by 5'-nucleotidase: NT5C1A, NT5C, NT5M, NT5C2, NT5DC4, NT5C1B; 5'-nucleotidase: NT5E.
Xanthosine <=> Xanthine. Xanthosine + Orthophosphate <=> Xanthine + alpha-D-Ribose 1-phosphate (R02297, EC 2.4.2.1). Catalysed by purine-nucleoside phosphorylase: PNP.
ATP => ADP. ATP + H2O <=> ADP + Orthophosphate (R00086, EC 3.6.1.15, 3.6.1.5, 3.6.1.-). Catalysed by adenosinetriphosphatase: ENTPD2 (125923632); apyrase: ENTPD3, ENTPD8, ENTPD1; nucleoside-triphosphatase: NTPCR (125932609).
ATP => AMP. ATP + H2O <=> AMP + Diphosphate (R00087, EC 3.6.1.9). Catalysed by ectonucleotide pyrophosphatase/phosphodiesterase family member 1/3: ENPP3, ENPP1.
GTP => GDP. GTP + H2O <=> GDP + Orthophosphate (R00335, EC 3.6.1.5). Catalysed by apyrase: ENTPD3, ENTPD8, ENTPD1.
GTP => GMP. GTP + H2O <=> GMP + Diphosphate (R00426, EC 3.6.1.9). Catalysed by ectonucleotide pyrophosphatase/phosphodiesterase family member 1/3: ENPP3, ENPP1.
UTP => UDP. UTP + H2O <=> UDP + Orthophosphate (R00159, EC 3.6.1.5). Catalysed by apyrase: ENTPD3, ENTPD8, ENTPD1.
UTP => UMP. UTP + H2O <=> UMP + Diphosphate (R00662, EC 3.6.1.9, 3.6.1.-). Catalysed by ectonucleotide pyrophosphatase/phosphodiesterase family member 1/3: ENPP3, ENPP1; putative bifunctional nucleoside triphosphate pyrophosphatase / methyltransferase: ASMTL.
CTP => CMP. CTP + H2O <=> CMP + Diphosphate (R00515, EC 3.6.1.9, 3.6.1.-). Catalysed by ectonucleotide pyrophosphatase/phosphodiesterase family member 1/3: ENPP3, ENPP1; putative bifunctional nucleoside triphosphate pyrophosphatase / methyltransferase: ASMTL.
CTP => CDP. CTP + H2O <=> CDP + Orthophosphate (R00569, EC 3.6.1.5). Catalysed by apyrase: ENTPD3, ENTPD8, ENTPD1.
XTP => Xanthosine 5'-phosphate. XTP + H2O <=> Xanthosine 5'-phosphate + Diphosphate (R02720, EC 3.6.1.66). Catalysed by XTP/dITP diphosphohydrolase: ITPA (125936146).
dIDP <=> dITP. ATP + dIDP <=> ADP + dITP (R03530, EC 2.7.4.6). Catalysed by nucleoside-diphosphate kinase: NME7, NME2, 125926718, NME3, NME4, NME6; adenylate/nucleoside-diphosphate kinase: AK9.
dITP => 2'-Deoxyinosine 5'-phosphate. dITP + H2O <=> 2'-Deoxyinosine 5'-phosphate + Diphosphate (R03531, EC 3.6.1.66). Catalysed by XTP/dITP diphosphohydrolase: ITPA.
2'-Deoxyinosine 5'-phosphate => Deoxyinosine. 2'-Deoxyinosine 5'-phosphate + H2O <=> Deoxyinosine + Orthophosphate (R12958, EC 3.1.3.5, 3.1.3.89). Catalysed by 5'-nucleotidase: NT5C1A, NT5C, NT5M, NT5C2, NT5DC4, NT5C1B; 5'-deoxynucleotidase: HDDC2; 5'-nucleotidase: NT5E.
Deoxyinosine <=> Hypoxanthine. Deoxyinosine + Orthophosphate <=> Hypoxanthine + 2-Deoxy-D-ribose 1-phosphate (R02748, EC 2.4.2.1). Catalysed by purine-nucleoside phosphorylase: PNP.
dIDP => 2'-Deoxyinosine 5'-phosphate. dIDP + H2O <=> 2'-Deoxyinosine 5'-phosphate + Orthophosphate (R10235, EC 3.6.1.64). Catalysed by U8 snoRNA-decapping enzyme: NUDT16 (125922005).
ITP => IDP. ITP + H2O <=> IDP + Orthophosphate (R00719, EC 3.6.1.5). Catalysed by apyrase: ENTPD3, ENTPD8, ENTPD1.
IDP <=> ITP. ATP + IDP <=> ADP + ITP (R00722, EC 2.7.4.6). Catalysed by nucleoside-diphosphate kinase: NME7, NME2, 125926718, NME3, NME4, NME6; adenylate/nucleoside-diphosphate kinase: AK9.
IDP => IMP. IDP + H2O <=> IMP + Orthophosphate (R00961, EC 3.6.1.5, 3.6.1.6, 3.6.1.64). Catalysed by apyrase: ENTPD3, ENTPD8, ENTPD1; ectonucleoside triphosphate diphosphohydrolase 5/6: ENTPD5, ENTPD6; ectonucleoside triphosphate diphosphohydrolase 4: ENTPD4; U8 snoRNA-decapping enzyme: NUDT16.
dAMP <=> dADP. ATP + dAMP <=> ADP + dADP (R01547, EC 2.7.4.3). Catalysed by adenylate kinase: AK7, AK5, AK2, AK4, AK1, AK8; adenylate kinase: AK6; adenylate/nucleoside-diphosphate kinase: AK9.
dAMP => Deoxyadenosine. dAMP + H2O <=> Deoxyadenosine + Orthophosphate (R02088, EC 3.1.3.5, 3.1.3.89). Catalysed by 5'-nucleotidase: NT5C1A, NT5C, NT5M, NT5C2, NT5DC4, NT5C1B; 5'-deoxynucleotidase: HDDC2; 5'-nucleotidase: NT5E.
Deoxyadenosine => dAMP. ATP + Deoxyadenosine <=> ADP + dAMP (R02089, EC 2.7.1.76). Catalysed by deoxycitidine/deoxyadenosine/deoxyguanosine kinase: DCK.
Deoxyadenosine => Deoxyinosine. Deoxyadenosine + H2O <=> Deoxyinosine + Ammonia (R02556, EC 3.5.4.4). Catalysed by adenosine deaminase: ADA; adenosine deaminase CECR1: ADA2.
Deoxyadenosine <=> Adenine. Deoxyadenosine + Orthophosphate <=> Adenine + 2-Deoxy-D-ribose 1-phosphate (R02557, EC 2.4.2.1). Catalysed by purine-nucleoside phosphorylase: PNP.

[Modules complete in this genome]
Adenine ribonucleotide biosynthesis, IMP => ADP,ATP (M00049)
Guanine ribonucleotide biosynthesis, IMP => GDP,GTP (M00050)
Pyrimidine ribonucleotide biosynthesis, UMP => UDP/UTP,CDP/CTP (M00052)
Deoxyribonucleotide biosynthesis, ADP/GDP/CDP/UDP => dATP/dGTP/dCTP/dUTP (M00053)
Pyrimidine deoxyribonucleotide biosynthesis, UDP => dTTP (M00938)
Guanine ribonucleotide degradation, GMP => Urate (M00959)
Adenine ribonucleotide degradation, AMP => Urate (M00958)
